# Cardiolipin Biosynthesis CL(13:0/i-18:0/21:0/23:0) (SMP0198456)

Organism: Homo sapiens
Category: Metabolic

## Summary
Cardiolipin (CL) is an important component of the inner mitochondrial membrane where it constitutes about 20% of the total lipid composition. It is essential for the optimal function of numerous enzymes that are involved in mitochondrial energy metabolism (Wikipedia). Cardiolipin biosynthesis occurs mainly in the mitochondria, but there also exists an alternative synthesis route for CDP-diacylglycerol that takes place in the endoplasmic reticulum. This second route may supplement this pathway. All membrane-localized enzymes are coloured dark green in the image. First, dihydroxyacetone phosphate (or glycerone phosphate) from glycolysis is used by the cytosolic enzyme glycerol-3-phosphate dehydrogenase [NAD(+)] to synthesize sn-glycerol 3-phosphate. Second, the mitochondrial outer membrane enzyme glycerol-3-phosphate acyltransferase esterifies an acyl-group to the sn-1 position of sn-glycerol 3-phosphate to form 1-acyl-sn-glycerol 3-phosphate (lysophosphatidic acid or LPA). Third, the enzyme 1-acyl-sn-glycerol-3-phosphate acyltransferase converts LPA into phosphatidic acid (PA or 1,2-diacyl-sn-glycerol 3-phosphate) by esterifying an acyl-group to the sn-2 position of the glycerol backbone. PA is then transferred to the inner mitochondrial membrane to continue cardiolipin synthesis. Fourth, magnesium-dependent phosphatidate cytidylyltransferase catalyzes the conversion of PA into CDP-diacylglycerol. Fifth, CDP-diacylglycerol--glycerol-3-phosphate 3-phosphatidyltransferase synthesizes phosphatidylglycerophosphate (PGP). Sixth, phosphatidylglycerophosphatase and protein-tyrosine phosphatase dephosphorylates PGP to form phosphatidylglycerol (PG). Last, cardiolipin synthase catalyzes the synthesis of cardiolipin by transferring a phosphatidyl group from a second CDP-diacylglycerol to PG. It requires a divalent metal cation cofactor.

## References
PMID 16678169, PMID 21173190, PMID 22409430, PMID 18238778, PMID 16460752, PMID 24549054, PMID 7772607, PMID 14702039, PMID 17974005